One subsystem of AGORA2 Salmonella enterica subsp enterica serovar Newport str Henan 3, a genome-scale metabolic model of Salmonella enterica subsp enterica serovar Newport str Henan 3, version 2.01: 5 reactions and 5 genes.

1. 6-phospho-3-hexuloisomerase, EC 5.3.1.27
   D-arabino-6-Phospho-hex-3-ulose <-> D-Fructose 6-phosphate  (cytosol)
   Genes: WP_001149561.1 or G208_RS40940

2. alpha,beta-Dihydroxyethyl-TPP:formaldehyde glycolaldehydetransferase
   alpha,beta-Dihydroxyethyl-ThDP + formaldehyde <-> glycerone + H+ + Thiamine diphosphate  (cytosol)
   Genes: WP_000006777.1

3. D-Xylulose-5-phosphate:formaldehyde glycolaldehydetransferase
   formaldehyde + D-xylulose 5-phosphate(2-) <-> glycerone + Glyceraldehyde 3-phosphate  (cytosol)
   Genes: WP_000006777.1

4. formaldehyde dehydrogenase, EC 1.1.1, 1.1.1.284
   hydroxymethylglutathione + NAD+ <-> S-formylglutathionate(1-) + H+ + NADH  (cytosol)
   Genes: G208_RS27175

5. S-(hydroxymethyl)glutathione:NADP+ oxidoreductase, EC 1.1.1.284
   S-(hydroxymethyl)glutathione(1-) + NADP+ <-> S-formylglutathionate(1-) + H+ + NADPH  (cytosol)
   Genes: WP_000646110.1 or G208_RS27175

Subsystem: Methane metabolism